Pathway: Citrate cycle (TCA cycle) - Chlamydia trachomatis IU824
KEGG pathway ctri00020
Organism: Chlamydia trachomatis IU824 (Prokaryotes > Bacteria > Chlamydiota > Chlamydia)
The steps and any description are KEGG's general ones. This genome's genes are matched to them by orthology.
Class: Metabolism > Carbohydrate metabolism

## Pyruvate oxidation, pyruvate => acetyl-CoA (module M00307, complete in this genome)
(1) Pyruvate + Thiamin diphosphate => 2-(alpha-Hydroxyethyl)thiamine diphosphate. Pyruvate + Thiamin diphosphate <=> 2-(alpha-Hydroxyethyl)thiamine diphosphate + CO2 (R00014, EC 1.2.4.1). Catalysed by pyruvate dehydrogenase E1 component subunit alpha: pdhA (BN197_2451); pyruvate dehydrogenase E1 component subunit beta: pdhB (BN197_2461).
(2) 2-(alpha-Hydroxyethyl)thiamine diphosphate + Enzyme N6-(lipoyl)lysine <=> [Dihydrolipoyllysine-residue acetyltransferase] S-acetyldihydrolipoyllysine + Thiamin diphosphate (R03270, EC 1.2.4.1). Catalysed by pyruvate dehydrogenase E1 component subunit alpha: pdhA; pyruvate dehydrogenase E1 component subunit beta: pdhB.
(3) [Dihydrolipoyllysine-residue acetyltransferase] S-acetyldihydrolipoyllysine <=> Acetyl-CoA + Enzyme N6-(dihydrolipoyl)lysine. Acetyl-CoA + Enzyme N6-(dihydrolipoyl)lysine <=> CoA + [Dihydrolipoyllysine-residue acetyltransferase] S-acetyldihydrolipoyllysine (R02569, EC 2.3.1.12). Catalysed by pyruvate dehydrogenase E2 component (dihydrolipoyllysine-residue acetyltransferase): pdhC (BN197_2471).
- Alternative to steps 1-3: Pyruvate => Acetyl-CoA. Pyruvate + CoA + NAD+ <=> Acetyl-CoA + CO2 + NADH + H+ (R00209, EC 1.2.1.104). Catalysed by pyruvate dehydrogenase E1 component subunit alpha: pdhA; pyruvate dehydrogenase E1 component subunit beta: pdhB; dihydrolipoyl dehydrogenase: lpdA (BN197_5651); pyruvate dehydrogenase E2 component (dihydrolipoyllysine-residue acetyltransferase): pdhC.
(4) Enzyme N6-(dihydrolipoyl)lysine <=> Enzyme N6-(lipoyl)lysine. Enzyme N6-(dihydrolipoyl)lysine + NAD+ <=> Enzyme N6-(lipoyl)lysine + NADH + H+ (R07618, EC 1.8.1.4). Catalysed by dihydrolipoyl dehydrogenase: lpdA.

## Citrate cycle, second carbon oxidation, 2-oxoglutarate => oxaloacetate (module M00011, partly present)
(1) 2-Oxoglutarate + Enzyme N6-(lipoyl)lysine => [Dihydrolipoyllysine-residue succinyltransferase] S-succinyldihydrolipoyllysine. 2-Oxoglutarate + Thiamin diphosphate <=> 3-Carboxy-1-hydroxypropyl-ThPP + CO2 (R00621, EC 1.2.4.2). Catalysed by 2-oxoglutarate dehydrogenase E1 component: sucA (BN197_0551). Then: 3-Carboxy-1-hydroxypropyl-ThPP + Enzyme N6-(lipoyl)lysine <=> [Dihydrolipoyllysine-residue succinyltransferase] S-succinyldihydrolipoyllysine + Thiamin diphosphate (R03316, EC 1.2.4.2). Catalysed by 2-oxoglutarate dehydrogenase E1 component: sucA. Alternatively: 2-Oxoglutarate + Enzyme N6-(lipoyl)lysine <=> [Dihydrolipoyllysine-residue succinyltransferase] S-succinyldihydrolipoyllysine + CO2 (R01700, EC 1.2.4.2). Catalysed by 2-oxoglutarate dehydrogenase E1 component: sucA.
(2) [Dihydrolipoyllysine-residue succinyltransferase] S-succinyldihydrolipoyllysine <=> Succinyl-CoA + Enzyme N6-(dihydrolipoyl)lysine. Succinyl-CoA + Enzyme N6-(dihydrolipoyl)lysine <=> CoA + [Dihydrolipoyllysine-residue succinyltransferase] S-succinyldihydrolipoyllysine (R02570, EC 2.3.1.61). Catalysed by 2-oxoglutarate dehydrogenase E2 component (dihydrolipoamide succinyltransferase): sucB (BN197_0561), sucB_1 (BN197_4041).
(3) Enzyme N6-(dihydrolipoyl)lysine <=> Enzyme N6-(lipoyl)lysine. Reaction R07618 (lpdA), as in step 4 of module M00307.
(4) Succinyl-CoA <=> Succinate. ATP + Succinate + CoA <=> ADP + Orthophosphate + Succinyl-CoA (R00405, EC 6.2.1.5). Catalysed by succinyl-CoA synthetase alpha subunit: sucD (BN197_8351); succinyl-CoA synthetase beta subunit: sucC (BN197_8341).
(5) Succinate <=> Fumarate. Reaction R02164. No gene is listed for this step.
(6) Fumarate <=> (S)-Malate. (S)-Malate <=> Fumarate + H2O (R01082, EC 4.2.1.2). Catalysed by fumarate hydratase, class II: fumC (BN197_8691).
(7) (S)-Malate <=> Oxaloacetate. (S)-Malate + NAD+ <=> Oxaloacetate + NADH + H+ (R00342, EC 1.1.1.37). Catalysed by malate dehydrogenase: mdhC (BN197_3791).

## Further reactions
- Oxaloacetate => Phosphoenolpyruvate. GTP + Oxaloacetate <=> GDP + Phosphoenolpyruvate + CO2 (R00431, EC 4.1.1.32). Catalysed by phosphoenolpyruvate carboxykinase (GTP): pckA (BN197_7201).
- Oxaloacetate => Phosphoenolpyruvate. ITP + Oxaloacetate <=> IDP + Phosphoenolpyruvate + CO2 (R00726, EC 4.1.1.32). Catalysed by phosphoenolpyruvate carboxykinase (GTP): pckA.

## Modules complete in this genome
- Pyruvate oxidation, pyruvate => acetyl-CoA (M00307)
